AGORA2 Bifidobacterium breve DSM 20213: Vitamin B2 metabolism
Organism: Bifidobacterium breve DSM 20213
5 reactions and 5 genes.

- 4 Fe2+ + 4 H+ + O2 → 4 Fe3+ + 2 H2O in the cytosol. Ferroxidase (EC 1.16.3.1), encoded by BBBR_RS00095. MetaNetX MNXR2250.
- ATP + GTP → AMP + Guanosine 3-diphosphate 5-triphosphate + H+ in the cytosol. GTP diphosphokinase (EC 2.7.6.5), encoded by BBBR_RS05885 or (BBBR_RS06040 or BBBR_RS05885). MetaNetX MNXR69192.
- H2O + NMN → phosphate + N-Ribosylnicotinamide in the cytosol. 5-Nucleotidase (dTMP) (EC 3.1.3.35, 3.1.3.5, 3.1.3.89), encoded by BBBR_RS07130. MetaNetX MNXR15016.
- ATP + Riboflavin → ADP + FMN + H+ in the cytosol. Riboflavin Kinase (EC 2.7.1.26), encoded by 518634.7.1455_19_17.peg. KEGG R00549; MetaNetX MNXR103429.
- ATP + FMN + H+ → FAD + Diphosphate in the cytosol. FMN Adenylyltransferase (EC 2.7.7.2), encoded by 518634.7.1455_19_17.peg. Rhea 17240; KEGG R00161; MetaNetX MNXR95501.

Genes: BBBR_RS00095, 518634.7.1455_19_17.peg, BBBR_RS05885, BBBR_RS06040, BBBR_RS07130